One subsystem of KBase model GCF_000023245.1, a genome-scale metabolic model of Actinosynnema mirum DSM 43827: 19 reactions and 23 genes.
The model file names no subsystems; reactions are grouped by the subsystem or pathway that their identifiers have in BiGG, VMH, KEGG or MetaCyc, so a group may be only a fragment of its pathway.

1. L-arogenate:NADP+ oxidoreductase, EC 1.3.1.78, 1.3.1.79
   NADP + Pretyrosine => NADPH + CO2 + L-Tyrosine  (cytosol)
   Genes: AMIR_RS00860

2. ATP:shikimate 3-phosphotransferase, EC 2.7.1.71
   ATP + Shikimate <=> ADP + H+ + 3-phosphoshikimate  (cytosol)
   Genes: AMIR_RS26050

3. Phosphoenolpyruvate:3-phosphoshikimate 5-O-(1-carboxyvinyl)-transferase, EC 2.5.1.19
   Phosphoenolpyruvate + 3-phosphoshikimate <=> Phosphate + 5-O--1-Carboxyvinyl-3-phosphoshikimate  (cytosol)
   Genes: AMIR_RS31215

4. 5-O-(1-Carboxyvinyl)-3-phosphoshikimate phosphate-lyase (chorismate-forming), EC 4.2.3.5
   5-O--1-Carboxyvinyl-3-phosphoshikimate => Phosphate + Chorismate  (cytosol)
   Genes: AMIR_RS26055

5. Chorismate pyruvate-lyase (amino-accepting), EC 4.1.3.27
   L-Glutamine + Chorismate => Pyruvate + L-Glutamate + H+ + Anthranilate  (cytosol)
   Genes: AMIR_RS28275 and AMIR_RS00100

6. N-(5-Phospho-D-ribosyl)anthranilate:pyrophosphate phosphoribosyl-transferase, EC 2.4.2.18
   Anthranilate + PRPP => PPi + H+ + N-5-phosphoribosyl-anthranilate  (cytosol)
   Genes: AMIR_RS06870

7. N-(5-Phospho-beta-D-ribosyl)anthranilate ketol-isomerase, EC 5.3.1.24
   N-5-phosphoribosyl-anthranilate <=> 1-(2-carboxyphenylamino)-1-deoxyribulose 5-phosphate  (cytosol)
   Genes: AMIR_RS14415

8. 1-(2-Carboxyphenylamino)-1-deoxy-D-ribulose-5-phosphate carboxy-lyase(cyclizing), EC 4.1.1.48
   H+ + 1-(2-carboxyphenylamino)-1-deoxyribulose 5-phosphate => H2O + CO2 + Indoleglycerol phosphate  (cytosol)
   Genes: AMIR_RS28265

9. (1S,2R)-1-C-(indol-3-yl)glycerol 3-phosphate D-glyceraldehyde-3-phosphate-lyase, EC 4.1.2.8, 4.2.1.20
   Indoleglycerol phosphate <=> Glyceraldehyde3-phosphate + indol  (cytosol)
   Genes: AMIR_RS28255 and AMIR_RS28260

10. L-serine hydro-lyase (adding indole; L-tryptophan-forming), EC 4.2.1.122, 4.2.1.20
   L-Serine + indol => H2O + L-Tryptophan  (cytosol)
   Genes: AMIR_RS28255 and AMIR_RS28260

11. chorismate pyruvate-lyase (amino-accepting; anthranilate-forming), EC 4.1.3.27
   NH3 + Chorismate => H2O + Pyruvate + H+ + Anthranilate  (cytosol)
   Genes: AMIR_RS28275 and AMIR_RS00100

12. Chorismate pyruvatemutase, EC 5.4.99.5
   Chorismate => Prephenate  (cytosol)

13. prephenate hydro-lyase (decarboxylating; phenylpyruvate-forming), EC 4.2.1.51, 4.2.1.91
   H+ + Prephenate => H2O + CO2 + Phenylpyruvate  (cytosol)
   Genes: AMIR_RS00500

14. L-arogenate:2-oxoglutarate aminotransferase, EC 2.6.1.57, 2.6.1.78
   Oxaloacetate + Pretyrosine <=> L-Aspartate + Prephenate  (cytosol)
   Genes: AMIR_RS00745 and AMIR_RS21835

15. Shikimate:NADP+ 3-oxidoreductase, EC 1.1.1.25, 1.1.1.282
   NADP + Shikimate <=> NADPH + H+ + 3-Dehydroshikimate  (cytosol)
   Genes: AMIR_RS26090

16. Phosphoenolpyruvate:D-erythrose-4-phosphate C-(1-carboxyvinyl)transferase (phosphate hydrolysing, 2-carboxy-2-oxoethyl-forming), EC 2.5.1.54, 4.1.2.15
   H2O + Phosphoenolpyruvate + D-Erythrose4-phosphate => Phosphate + DAHP  (cytosol)
   Genes: AMIR_RS13590 and AMIR_RS06995

17. 2-Dehydro-3-deoxy-D-arabino-heptonate 7-phosphate phosphate-lyase (cyclyzing), EC 4.2.3.4
   DAHP => Phosphate + 5-Dehydroquinate  (cytosol)
   Genes: AMIR_RS26045 and AMIR_RS16465 and AMIR_RS10015

18. 3-Dehydroquinate hydro-lyase, EC 4.2.1.10
   5-Dehydroquinate => H2O + 3-Dehydroshikimate  (cytosol)
   Genes: AMIR_RS15965 and AMIR_RS16415 and AMIR_RS26040

19. L-arogenate:NAD+ oxidoreductase, EC 1.3.1.43, 1.3.1.79
   NAD + Pretyrosine => NADH + CO2 + L-Tyrosine  (cytosol)
   Genes: AMIR_RS00860

Subsystem: Phenylalanine, tyrosine and tryptophan biosynthesis